One subsystem of AGORA2 Enterococcus faecalis TX4244, a genome-scale metabolic model of Enterococcus faecalis TX4244, version 2.01: 24 reactions and 40 genes.

1. 5-deoxyadenosine nuclosidase
   5-Deoxyadenosine + H2O => 5-deoxyribose + Adenine  (cytosol)

2. Adenosylmethionine Decarboxylase, EC 4.1.1.50
   S-Adenosyl-L-methionine + H+ => S-Adenosylmethioninamine + CO2  (cytosol)

3. Agmantine deiminase, EC 3.5.3.12
   agmatinium(2+) + H2O => N-Carbamoylputrescine + Ammonium  (cytosol)
   Genes: WP_002364800.1 or HMPREF9497_RS13545

4. Arginine deiminase, EC 3.5.3.6
   L-arginine + H2O => L-citrulline + Ammonium  (cytosol)
   Genes: (HMPREF9497_RS13210 or WP_002356129.1) or (WP_002356129.1 or HMPREF9497_RS13210)

5. Carbamate kinase, EC 2.7.2.2
   ATP + CO2 + Ammonium <=> ADP + Carbamoyl phosphate + 2 H+  (cytosol)
   Genes: HMPREF9497_RS13540 or HMPREF9497_RS14525 or HMPREF9497_RS13200 or HMPREF9497_RS05220 or WP_002356592.1 or WP_002355590.1

6. N-acetylornithine carbamoyltransferase, EC 2.1.3.9
   N(2)-acetyl-L-ornithine + Carbamoyl phosphate => N-Acetyl-L-citrulline + phosphate  (cytosol)
   Genes: HMPREF9497_RS10710 or WP_002360299.1

7. L-Erythro-4-Hydroxyglutamate:2-Oxoglutarate Aminotransferase, EC 2.6.1.1
   2-Oxoglutarate + erythro-4-hydroxy-L-glutamate(1-) => 4-hydroxy-2-oxoglutarate(2-) + L-glutamate  (cytosol)
   Genes: WP_002394698.1 or WP_002355768.1 or HMPREF9497_RS15075 or HMPREF9497_RS13145 or HMPREF9497_RS08165

8. 2-dehydro-3-deoxy-phosphogluconate aldolase, EC 4.1.2.14
   4-hydroxy-2-oxoglutarate(2-) <=> glyoxylate + Pyruvate  (cytosol)
   Genes: ((HMPREF9497_RS14350 or WP_002365375.1 or HMPREF9497_RS15885) and (HMPREF9497_RS14350 or HMPREF9497_RS15885)) or (HMPREF9497_RS14350 or HMPREF9497_RS15885 or WP_002365375.1)

9. glutamate 5-kinase, EC 2.7.2.11
   ATP + L-glutamate => ADP + L-Glutamate 5-phosphate  (cytosol)
   Genes: 749494.3.57.peg

10. Glutamate-5-semialdehyde dehydrogenase, reversible, EC 1.2.1.41
   L-Glutamate 5-phosphate + H+ + NADPH <=> L-Glutamate 5-semialdehyde + NADP+ + phosphate  (cytosol)
   Genes: 749494.3.58.peg

11. ornithine transacetylase, EC 2.3.1.35
   N(2)-acetyl-L-ornithine + L-glutamate <=> N-acetyl-L-glutamate(2-) + Ornithine  (cytosol)
   Genes: 749494.3.2406_17.peg or 749494.3.371_17.peg

12. L-Arginine:glycine amidinotransferase
   4-Aminobutanoate + L-arginine <=> 4-Guanidinobutanoate + Ornithine  (cytosol)
   Genes: HMPREF9497_RS07155

13. 4-Guanidinobutanoate amidinohydrolase
   4-Guanidinobutanoate + H2O <=> 4-Aminobutanoate + Urea  (cytosol)
   Genes: HMPREF9497_RS16185 or HMPREF9497_RS14560 or HMPREF9497_RS14505 or HMPREF9497_RS16190

14. ornithine cyclodeaminase, EC 4.3.1.12
   Ornithine => Ammonium + L-proline  (cytosol)
   Genes: 749494.3.1914.peg

15. L-ProlineNADP+ 5-oxidoreductase, EC 1.5.1.2
   NADP+ + L-proline <=> 1-Pyrroline-5-carboxylate + 2 H+ + NADPH  (cytosol)
   Genes: HMPREF9497_RS15300 or WP_002355848.1 or WP_002362189.1 or HMPREF9497_RS08500

16. L-ProlineNAD+ 5-Oxidoreductase, EC 1.5.1.2, 1.5.99.8
   NAD+ + L-proline => 1-Pyrroline-5-carboxylate + 2 H+ + NADH  (cytosol)
   Genes: HMPREF9497_RS08500 or HMPREF9497_RS15300 or WP_002355848.1 or WP_002362189.1

17. ornithine transaminase, EC 2.6.1.13
   2-Oxoglutarate + Ornithine => L-Glutamate 5-semialdehyde + L-glutamate  (cytosol)

18. gamma-glutamyl-gamma aminobutyric acid dehydrogenase, EC 1.2.1.-
   gamma-glutamyl-gamma-butyraldehyde + H2O + NADP+ <=> gamma-glutamyl-gamma aminobutyric acid + 2 H+ + NADPH  (cytosol)
   Genes: HMPREF9497_RS09020 or WP_002381968.1

19. Gamma-glutamyl-gamma aminobutyric acid dehydrogenase, NAD, EC 1.2.1.-
   gamma-glutamyl-gamma-butyraldehyde + H2O + NAD+ <=> gamma-glutamyl-gamma aminobutyric acid + 2 H+ + NADH  (cytosol)
   Genes: WP_002381968.1 or HMPREF9497_RS09020

20. Glutathionylspermidine amidase, EC 3.5.1.78
   Glutathionylspermidine + H2O => Reduced glutathione + Spermidine  (cytosol)
   Genes: WP_002389547.1

21. Spermidine:putrescine 4-aminobutyltransferase
   Putrescine + Spermidine <=> trimethylenediaminium + Homospermidine  (cytosol)
   Genes: WP_002394188.1 or WP_002355205.1

22. Putrescine:putrescine 4-aminobutyltransferase (ammonia-forming)
   2 Putrescine <=> Homospermidine + Ammonium  (cytosol)
   Genes: WP_002394188.1 or WP_002355205.1

23. methylthioadenosine nucleosidase, EC 3.2.2.16
   5-Methylthioadenosine + H2O => 5-Methylthio-D-ribose + Adenine  (cytosol)
   Genes: HMPREF9497_RS05765 and HMPREF9497_RS05765

24. Succinylarginine dihydrolase, EC 2.6.1.69
   2 H2O + 2 H+ + N2-Succinyl-L-arginine => CO2 + 2 Ammonium + N2-Succinyl-L-ornithine  (cytosol)
   Genes: HMPREF9497_RS13210 or WP_002356129.1

Subsystem: Arginine and proline metabolism